Model Exported from COBRA Toolbox (hongzhonglu/yeast_GEM_multi_omics_analysis): Glycerophospholipid metabolism (part 2 of 3)
Organism: Saccharomyces cerevisiae S288C
323 reactions and 26 genes.

105. MLCL (2-18:1, 3-16:1, 4-16:1):PC (1-16:0, 2-16:1) acyltransferase, mitochondrial membrane
   monolysocardiolipin (2-18:1, 3-16:1, 4-16:1) + phosphatidylcholine (1-16:0, 2-16:1) ⇌ cardiolipin (1-16:1, 2-18:1, 3-16:1, 4-16:1) + 1-acylglycerophosphocholine (16:0)  (cytoplasm)
   Genes: TAZ1

106. MLCL (2-18:1, 3-16:1, 4-16:1):PC (1-16:1, 2-16:1) acyltransferase, mitochondrial membrane
   monolysocardiolipin (2-18:1, 3-16:1, 4-16:1) + phosphatidylcholine (1-16:1, 2-16:1) ⇌ cardiolipin (1-16:1, 2-18:1, 3-16:1, 4-16:1) + 1-acylglycerophosphocholine (16:1)  (cytoplasm)
   Genes: TAZ1

107. MLCL (2-18:1, 3-16:1, 4-16:1):PC (1-18:1, 2-16:1) acyltransferase, mitochondrial membrane
   monolysocardiolipin (2-18:1, 3-16:1, 4-16:1) + phosphatidylcholine (1-18:1, 2-16:1) ⇌ cardiolipin (1-16:1, 2-18:1, 3-16:1, 4-16:1) + 1-acylglycerophosphocholine (18:1)  (cytoplasm)
   Genes: TAZ1

108. MLCL (1-16:1, 2-18:1, 4-16:1):PC (1-16:0, 2-16:1) acyltransferase, mitochondrial membrane
   monolysocardiolipin (1-16:1, 2-18:1, 4-16:1) + phosphatidylcholine (1-16:0, 2-16:1) ⇌ cardiolipin (1-16:1, 2-18:1, 3-16:1, 4-16:1) + 1-acylglycerophosphocholine (16:0)  (cytoplasm)
   Genes: TAZ1

109. MLCL (1-16:1, 2-18:1, 4-16:1):PC (1-16:1, 2-16:1) acyltransferase, mitochondrial membrane
   monolysocardiolipin (1-16:1, 2-18:1, 4-16:1) + phosphatidylcholine (1-16:1, 2-16:1) ⇌ cardiolipin (1-16:1, 2-18:1, 3-16:1, 4-16:1) + 1-acylglycerophosphocholine (16:1)  (cytoplasm)
   Genes: TAZ1

110. MLCL (1-16:1, 2-18:1, 4-16:1):PC (1-18:0, 2-16:1) acyltransferase, mitochondrial membrane
   monolysocardiolipin (1-16:1, 2-18:1, 4-16:1) + phosphatidylcholine (1-18:0, 2-16:1) ⇌ cardiolipin (1-16:1, 2-18:1, 3-16:1, 4-16:1) + 1-acylglycerophosphocholine (18:0)  (cytoplasm)
   Genes: TAZ1

111. MLCL (1-16:1, 2-18:1, 4-16:1):PC (1-18:1, 2-16:1) acyltransferase, mitochondrial membrane
   monolysocardiolipin (1-16:1, 2-18:1, 4-16:1) + phosphatidylcholine (1-18:1, 2-16:1) ⇌ cardiolipin (1-16:1, 2-18:1, 3-16:1, 4-16:1) + 1-acylglycerophosphocholine (18:1)  (cytoplasm)
   Genes: TAZ1

112. MLCL (2-18:1, 3-16:0, 4-16:1):PC (1-18:1, 2-18:1) acyltransferase, mitochondrial membrane
   monolysocardiolipin (2-18:1, 3-16:0, 4-16:1) + phosphatidylcholine (1-18:1, 2-18:1) ⇌ 1-acylglycerophosphocholine (18:1) + cardiolipin (1-18:1, 2-18:1, 3-16:0, 4-16:1)  (cytoplasm)
   Genes: TAZ1

113. MLCL (2-18:1, 3-16:1, 4-16:1):PC (1-18:1, 2-18:1) acyltransferase, mitochondrial membrane
   monolysocardiolipin (2-18:1, 3-16:1, 4-16:1) + phosphatidylcholine (1-18:1, 2-18:1) ⇌ 1-acylglycerophosphocholine (18:1) + cardiolipin (1-18:1, 2-18:1, 3-16:1, 4-16:1)  (cytoplasm)
   Genes: TAZ1

114. MLCL (2-18:1, 3-18:0, 4-16:1):PC (1-18:1, 2-16:1) acyltransferase, mitochondrial membrane
   monolysocardiolipin (2-18:1, 3-18:0, 4-16:1) + phosphatidylcholine (1-18:1, 2-16:1) ⇌ cardiolipin (1-16:1, 2-18:1, 3-18:0, 4-16:1) + 1-acylglycerophosphocholine (18:1)  (cytoplasm)
   Genes: TAZ1

115. MLCL (2-18:1, 3-18:0, 4-16:1):PC (1-16:0, 2-16:1) acyltransferase, mitochondrial membrane
   monolysocardiolipin (2-18:1, 3-18:0, 4-16:1) + phosphatidylcholine (1-16:0, 2-16:1) ⇌ cardiolipin (1-16:1, 2-18:1, 3-18:0, 4-16:1) + 1-acylglycerophosphocholine (16:0)  (cytoplasm)
   Genes: TAZ1

116. MLCL (2-18:1, 3-18:0, 4-16:1):PC (1-16:1, 2-16:1) acyltransferase, mitochondrial membrane
   monolysocardiolipin (2-18:1, 3-18:0, 4-16:1) + phosphatidylcholine (1-16:1, 2-16:1) ⇌ cardiolipin (1-16:1, 2-18:1, 3-18:0, 4-16:1) + 1-acylglycerophosphocholine (16:1)  (cytoplasm)
   Genes: TAZ1

117. MLCL (2-18:1, 3-18:0, 4-16:1):PC (1-18:0, 2-16:1) acyltransferase, mitochondrial membrane
   monolysocardiolipin (2-18:1, 3-18:0, 4-16:1) + phosphatidylcholine (1-18:0, 2-16:1) ⇌ cardiolipin (1-16:1, 2-18:1, 3-18:0, 4-16:1) + 1-acylglycerophosphocholine (18:0)  (cytoplasm)
   Genes: TAZ1

118. MLCL (2-18:1, 3-16:1, 4-16:1):PC (1-18:0, 2-18:1) acyltransferase, mitochondrial membrane
   monolysocardiolipin (2-18:1, 3-16:1, 4-16:1) + phosphatidylcholine (1-18:0, 2-18:1) ⇌ 1-acylglycerophosphocholine (18:0) + cardiolipin (1-18:1, 2-18:1, 3-16:1, 4-16:1)  (cytoplasm)
   Genes: TAZ1

119. MLCL (2-18:1, 3-18:0, 4-16:1):PC (1-18:0, 2-18:1) acyltransferase, mitochondrial membrane
   monolysocardiolipin (2-18:1, 3-18:0, 4-16:1) + phosphatidylcholine (1-18:0, 2-18:1) ⇌ 1-acylglycerophosphocholine (18:0) + cardiolipin (1-18:1, 2-18:1, 3-18:0, 4-16:1)  (cytoplasm)
   Genes: TAZ1

120. MLCL (2-18:1, 3-18:1, 4-16:1):PC (1-18:0, 2-16:1) acyltransferase, mitochondrial membrane
   monolysocardiolipin (2-18:1, 3-18:1, 4-16:1) + phosphatidylcholine (1-18:0, 2-16:1) ⇌ cardiolipin (1-16:1, 2-18:1, 3-18:1, 4-16:1) + 1-acylglycerophosphocholine (18:0)  (cytoplasm)
   Genes: TAZ1

121. MLCL (2-18:1, 3-18:1, 4-16:1):PC (1-16:0, 2-16:1) acyltransferase, mitochondrial membrane
   monolysocardiolipin (2-18:1, 3-18:1, 4-16:1) + phosphatidylcholine (1-16:0, 2-16:1) ⇌ cardiolipin (1-16:1, 2-18:1, 3-18:1, 4-16:1) + 1-acylglycerophosphocholine (16:0)  (cytoplasm)
   Genes: TAZ1

122. MLCL (2-18:1, 3-18:1, 4-16:1):PC (1-16:1, 2-16:1) acyltransferase, mitochondrial membrane
   monolysocardiolipin (2-18:1, 3-18:1, 4-16:1) + phosphatidylcholine (1-16:1, 2-16:1) ⇌ cardiolipin (1-16:1, 2-18:1, 3-18:1, 4-16:1) + 1-acylglycerophosphocholine (16:1)  (cytoplasm)
   Genes: TAZ1

123. MLCL (2-18:1, 3-18:1, 4-16:1):PC (1-18:1, 2-16:1) acyltransferase, mitochondrial membrane
   monolysocardiolipin (2-18:1, 3-18:1, 4-16:1) + phosphatidylcholine (1-18:1, 2-16:1) ⇌ cardiolipin (1-16:1, 2-18:1, 3-18:1, 4-16:1) + 1-acylglycerophosphocholine (18:1)  (cytoplasm)
   Genes: TAZ1

124. MLCL (1-16:1, 2-18:1, 4-16:1):PC (1-16:0, 2-18:1) acyltransferase, mitochondrial membrane
   monolysocardiolipin (1-16:1, 2-18:1, 4-16:1) + phosphatidylcholine (1-16:0, 2-18:1) ⇌ cardiolipin (1-16:1, 2-18:1, 3-18:1, 4-16:1) + 1-acylglycerophosphocholine (16:0)  (cytoplasm)
   Genes: TAZ1

125. MLCL (1-16:1, 2-18:1, 4-16:1):PC (1-16:1, 2-18:1) acyltransferase, mitochondrial membrane
   monolysocardiolipin (1-16:1, 2-18:1, 4-16:1) + phosphatidylcholine (1-16:1, 2-18:1) ⇌ cardiolipin (1-16:1, 2-18:1, 3-18:1, 4-16:1) + 1-acylglycerophosphocholine (16:1)  (cytoplasm)
   Genes: TAZ1

126. MLCL (1-16:1, 2-18:1, 4-16:1):PC (1-18:0, 2-18:1) acyltransferase, mitochondrial membrane
   monolysocardiolipin (1-16:1, 2-18:1, 4-16:1) + phosphatidylcholine (1-18:0, 2-18:1) ⇌ cardiolipin (1-16:1, 2-18:1, 3-18:1, 4-16:1) + 1-acylglycerophosphocholine (18:0)  (cytoplasm)
   Genes: TAZ1

127. MLCL (1-16:1, 2-18:1, 4-16:1):PC (1-18:1, 2-18:1) acyltransferase, mitochondrial membrane
   monolysocardiolipin (1-16:1, 2-18:1, 4-16:1) + phosphatidylcholine (1-18:1, 2-18:1) ⇌ cardiolipin (1-16:1, 2-18:1, 3-18:1, 4-16:1) + 1-acylglycerophosphocholine (18:1)  (cytoplasm)
   Genes: TAZ1

128. MLCL (2-18:1, 3-18:0, 4-16:1):PC (1-18:1, 2-18:1) acyltransferase, mitochondrial membrane
   monolysocardiolipin (2-18:1, 3-18:0, 4-16:1) + phosphatidylcholine (1-18:1, 2-18:1) ⇌ 1-acylglycerophosphocholine (18:1) + cardiolipin (1-18:1, 2-18:1, 3-18:0, 4-16:1)  (cytoplasm)
   Genes: TAZ1

129. MLCL (2-18:1, 3-18:1, 4-16:1):PC (1-18:1, 2-18:1) acyltransferase, mitochondrial membrane
   monolysocardiolipin (2-18:1, 3-18:1, 4-16:1) + phosphatidylcholine (1-18:1, 2-18:1) ⇌ 1-acylglycerophosphocholine (18:1) + cardiolipin (1-18:1, 2-18:1, 3-18:1, 4-16:1)  (cytoplasm)
   Genes: TAZ1

130. MLCL (2-18:1, 3-16:0, 4-18:1):PC (1-18:1, 2-16:1) acyltransferase, mitochondrial membrane
   monolysocardiolipin (2-18:1, 3-16:0, 4-18:1) + phosphatidylcholine (1-18:1, 2-16:1) ⇌ cardiolipin (1-16:1, 2-18:1, 3-16:0, 4-18:1) + 1-acylglycerophosphocholine (18:1)  (cytoplasm)
   Genes: TAZ1

131. MLCL (2-18:1, 3-16:0, 4-18:1):PC (1-16:0, 2-16:1) acyltransferase, mitochondrial membrane
   monolysocardiolipin (2-18:1, 3-16:0, 4-18:1) + phosphatidylcholine (1-16:0, 2-16:1) ⇌ cardiolipin (1-16:1, 2-18:1, 3-16:0, 4-18:1) + 1-acylglycerophosphocholine (16:0)  (cytoplasm)
   Genes: TAZ1

132. MLCL (2-18:1, 3-16:0, 4-18:1):PC (1-16:1, 2-16:1) acyltransferase, mitochondrial membrane
   monolysocardiolipin (2-18:1, 3-16:0, 4-18:1) + phosphatidylcholine (1-16:1, 2-16:1) ⇌ cardiolipin (1-16:1, 2-18:1, 3-16:0, 4-18:1) + 1-acylglycerophosphocholine (16:1)  (cytoplasm)
   Genes: TAZ1

133. MLCL (2-18:1, 3-16:0, 4-18:1):PC (1-18:0, 2-16:1) acyltransferase, mitochondrial membrane
   monolysocardiolipin (2-18:1, 3-16:0, 4-18:1) + phosphatidylcholine (1-18:0, 2-16:1) ⇌ cardiolipin (1-16:1, 2-18:1, 3-16:0, 4-18:1) + 1-acylglycerophosphocholine (18:0)  (cytoplasm)
   Genes: TAZ1

134. MLCL (2-18:1, 3-18:1, 4-16:1):PC (1-18:0, 2-18:1) acyltransferase, mitochondrial membrane
   monolysocardiolipin (2-18:1, 3-18:1, 4-16:1) + phosphatidylcholine (1-18:0, 2-18:1) ⇌ 1-acylglycerophosphocholine (18:0) + cardiolipin (1-18:1, 2-18:1, 3-18:1, 4-16:1)  (cytoplasm)
   Genes: TAZ1

135. MLCL (2-18:1, 3-16:0, 4-18:1):PC (1-18:0, 2-18:1) acyltransferase, mitochondrial membrane
   monolysocardiolipin (2-18:1, 3-16:0, 4-18:1) + phosphatidylcholine (1-18:0, 2-18:1) ⇌ 1-acylglycerophosphocholine (18:0) + cardiolipin (1-18:1, 2-18:1, 3-16:0, 4-18:1)  (cytoplasm)
   Genes: TAZ1

136. MLCL (2-18:1, 3-16:1, 4-18:1):PC (1-18:0, 2-16:1) acyltransferase, mitochondrial membrane
   monolysocardiolipin (2-18:1, 3-16:1, 4-18:1) + phosphatidylcholine (1-18:0, 2-16:1) ⇌ cardiolipin (1-16:1, 2-18:1, 3-16:1, 4-18:1) + 1-acylglycerophosphocholine (18:0)  (cytoplasm)
   Genes: TAZ1

137. MLCL (2-18:1, 3-16:1, 4-18:1):PC (1-16:0, 2-16:1) acyltransferase, mitochondrial membrane
   monolysocardiolipin (2-18:1, 3-16:1, 4-18:1) + phosphatidylcholine (1-16:0, 2-16:1) ⇌ cardiolipin (1-16:1, 2-18:1, 3-16:1, 4-18:1) + 1-acylglycerophosphocholine (16:0)  (cytoplasm)
   Genes: TAZ1

138. MLCL (2-18:1, 3-16:1, 4-18:1):PC (1-16:1, 2-16:1) acyltransferase, mitochondrial membrane
   monolysocardiolipin (2-18:1, 3-16:1, 4-18:1) + phosphatidylcholine (1-16:1, 2-16:1) ⇌ cardiolipin (1-16:1, 2-18:1, 3-16:1, 4-18:1) + 1-acylglycerophosphocholine (16:1)  (cytoplasm)
   Genes: TAZ1

139. MLCL (2-18:1, 3-16:1, 4-18:1):PC (1-18:1, 2-16:1) acyltransferase, mitochondrial membrane
   monolysocardiolipin (2-18:1, 3-16:1, 4-18:1) + phosphatidylcholine (1-18:1, 2-16:1) ⇌ cardiolipin (1-16:1, 2-18:1, 3-16:1, 4-18:1) + 1-acylglycerophosphocholine (18:1)  (cytoplasm)
   Genes: TAZ1

140. MLCL (1-16:1, 2-18:1, 4-18:1):PC (1-16:0, 2-16:1) acyltransferase, mitochondrial membrane
   monolysocardiolipin (1-16:1, 2-18:1, 4-18:1) + phosphatidylcholine (1-16:0, 2-16:1) ⇌ cardiolipin (1-16:1, 2-18:1, 3-16:1, 4-18:1) + 1-acylglycerophosphocholine (16:0)  (cytoplasm)
   Genes: TAZ1

141. MLCL (1-16:1, 2-18:1, 4-18:1):PC (1-16:1, 2-16:1) acyltransferase, mitochondrial membrane
   monolysocardiolipin (1-16:1, 2-18:1, 4-18:1) + phosphatidylcholine (1-16:1, 2-16:1) ⇌ cardiolipin (1-16:1, 2-18:1, 3-16:1, 4-18:1) + 1-acylglycerophosphocholine (16:1)  (cytoplasm)
   Genes: TAZ1

142. MLCL (1-16:1, 2-18:1, 4-18:1):PC (1-18:0, 2-16:1) acyltransferase, mitochondrial membrane
   monolysocardiolipin (1-16:1, 2-18:1, 4-18:1) + phosphatidylcholine (1-18:0, 2-16:1) ⇌ cardiolipin (1-16:1, 2-18:1, 3-16:1, 4-18:1) + 1-acylglycerophosphocholine (18:0)  (cytoplasm)
   Genes: TAZ1

143. MLCL (1-16:1, 2-18:1, 4-18:1):PC (1-18:1, 2-16:1) acyltransferase, mitochondrial membrane
   monolysocardiolipin (1-16:1, 2-18:1, 4-18:1) + phosphatidylcholine (1-18:1, 2-16:1) ⇌ cardiolipin (1-16:1, 2-18:1, 3-16:1, 4-18:1) + 1-acylglycerophosphocholine (18:1)  (cytoplasm)
   Genes: TAZ1

144. MLCL (2-18:1, 3-16:0, 4-18:1):PC (1-18:1, 2-18:1) acyltransferase, mitochondrial membrane
   monolysocardiolipin (2-18:1, 3-16:0, 4-18:1) + phosphatidylcholine (1-18:1, 2-18:1) ⇌ 1-acylglycerophosphocholine (18:1) + cardiolipin (1-18:1, 2-18:1, 3-16:0, 4-18:1)  (cytoplasm)
   Genes: TAZ1

145. MLCL (2-18:1, 3-16:1, 4-18:1):PC (1-18:1, 2-18:1) acyltransferase, mitochondrial membrane
   monolysocardiolipin (2-18:1, 3-16:1, 4-18:1) + phosphatidylcholine (1-18:1, 2-18:1) ⇌ 1-acylglycerophosphocholine (18:1) + cardiolipin (1-18:1, 2-18:1, 3-16:1, 4-18:1)  (cytoplasm)
   Genes: TAZ1

146. MLCL (1-16:0, 2-16:1, 4-16:1):PC (1-18:1, 2-18:1) acyltransferase, mitochondrial membrane
   monolysocardiolipin (1-16:0, 2-16:1, 4-16:1) + phosphatidylcholine (1-18:1, 2-18:1) ⇌ cardiolipin (1-16:0, 2-16:1, 3-18:1, 4-16:1) + 1-acylglycerophosphocholine (18:1)  (cytoplasm)
   Genes: TAZ1

147. MLCL (1-16:0, 2-16:1, 4-16:1):PC (1-16:0, 2-18:1) acyltransferase, mitochondrial membrane
   monolysocardiolipin (1-16:0, 2-16:1, 4-16:1) + phosphatidylcholine (1-16:0, 2-18:1) ⇌ cardiolipin (1-16:0, 2-16:1, 3-18:1, 4-16:1) + 1-acylglycerophosphocholine (16:0)  (cytoplasm)
   Genes: TAZ1

148. MLCL (1-16:0, 2-16:1, 4-16:1):PC (1-16:1, 2-18:1) acyltransferase, mitochondrial membrane
   monolysocardiolipin (1-16:0, 2-16:1, 4-16:1) + phosphatidylcholine (1-16:1, 2-18:1) ⇌ cardiolipin (1-16:0, 2-16:1, 3-18:1, 4-16:1) + 1-acylglycerophosphocholine (16:1)  (cytoplasm)
   Genes: TAZ1

149. MLCL (1-16:0, 2-16:1, 4-16:1):PC (1-18:0, 2-18:1) acyltransferase, mitochondrial membrane
   monolysocardiolipin (1-16:0, 2-16:1, 4-16:1) + phosphatidylcholine (1-18:0, 2-18:1) ⇌ cardiolipin (1-16:0, 2-16:1, 3-18:1, 4-16:1) + 1-acylglycerophosphocholine (18:0)  (cytoplasm)
   Genes: TAZ1

150. MLCL (2-18:1, 3-16:1, 4-18:1):PC (1-18:0, 2-18:1) acyltransferase, mitochondrial membrane
   monolysocardiolipin (2-18:1, 3-16:1, 4-18:1) + phosphatidylcholine (1-18:0, 2-18:1) ⇌ 1-acylglycerophosphocholine (18:0) + cardiolipin (1-18:1, 2-18:1, 3-16:1, 4-18:1)  (cytoplasm)
   Genes: TAZ1

151. MLCL (1-16:0, 2-16:1, 4-18:1):PC (1-18:0, 2-16:1) acyltransferase, mitochondrial membrane
   monolysocardiolipin (1-16:0, 2-16:1, 4-18:1) + phosphatidylcholine (1-18:0, 2-16:1) ⇌ cardiolipin (1-16:0, 2-16:1, 3-16:1, 4-18:1) + 1-acylglycerophosphocholine (18:0)  (cytoplasm)
   Genes: TAZ1

152. MLCL (1-16:0, 2-16:1, 4-18:1):PC (1-16:0, 2-16:1) acyltransferase, mitochondrial membrane
   monolysocardiolipin (1-16:0, 2-16:1, 4-18:1) + phosphatidylcholine (1-16:0, 2-16:1) ⇌ cardiolipin (1-16:0, 2-16:1, 3-16:1, 4-18:1) + 1-acylglycerophosphocholine (16:0)  (cytoplasm)
   Genes: TAZ1

153. MLCL (1-16:0, 2-16:1, 4-18:1):PC (1-16:1, 2-16:1) acyltransferase, mitochondrial membrane
   monolysocardiolipin (1-16:0, 2-16:1, 4-18:1) + phosphatidylcholine (1-16:1, 2-16:1) ⇌ cardiolipin (1-16:0, 2-16:1, 3-16:1, 4-18:1) + 1-acylglycerophosphocholine (16:1)  (cytoplasm)
   Genes: TAZ1

154. MLCL (1-16:0, 2-16:1, 4-18:1):PC (1-18:1, 2-16:1) acyltransferase, mitochondrial membrane
   monolysocardiolipin (1-16:0, 2-16:1, 4-18:1) + phosphatidylcholine (1-18:1, 2-16:1) ⇌ cardiolipin (1-16:0, 2-16:1, 3-16:1, 4-18:1) + 1-acylglycerophosphocholine (18:1)  (cytoplasm)
   Genes: TAZ1

155. MLCL (1-16:0, 2-16:1, 4-18:1):PC (1-18:1, 2-18:1) acyltransferase, mitochondrial membrane
   monolysocardiolipin (1-16:0, 2-16:1, 4-18:1) + phosphatidylcholine (1-18:1, 2-18:1) ⇌ 1-acylglycerophosphocholine (18:1) + cardiolipin (1-16:0, 2-16:1, 3-18:1, 4-18:1)  (cytoplasm)
   Genes: TAZ1

156. MLCL (1-16:1, 2-16:1, 4-18:1):PC (1-18:1, 2-18:1) acyltransferase, mitochondrial membrane
   monolysocardiolipin (1-16:1, 2-16:1, 4-18:1) + phosphatidylcholine (1-18:1, 2-18:1) ⇌ 1-acylglycerophosphocholine (18:1) + cardiolipin (1-16:1, 2-16:1, 3-18:1, 4-18:1)  (cytoplasm)
   Genes: TAZ1

157. MLCL (1-18:0, 2-16:1, 4-16:1):PC (1-18:1, 2-16:1) acyltransferase, mitochondrial membrane
   monolysocardiolipin (1-18:0, 2-16:1, 4-16:1) + phosphatidylcholine (1-18:1, 2-16:1) ⇌ cardiolipin (1-18:0, 2-16:1, 3-16:1, 4-16:1) + 1-acylglycerophosphocholine (18:1)  (cytoplasm)
   Genes: TAZ1

158. MLCL (1-18:0, 2-16:1, 4-16:1):PC (1-16:0, 2-16:1) acyltransferase, mitochondrial membrane
   monolysocardiolipin (1-18:0, 2-16:1, 4-16:1) + phosphatidylcholine (1-16:0, 2-16:1) ⇌ cardiolipin (1-18:0, 2-16:1, 3-16:1, 4-16:1) + 1-acylglycerophosphocholine (16:0)  (cytoplasm)
   Genes: TAZ1

159. MLCL (1-18:0, 2-16:1, 4-16:1):PC (1-16:1, 2-16:1) acyltransferase, mitochondrial membrane
   monolysocardiolipin (1-18:0, 2-16:1, 4-16:1) + phosphatidylcholine (1-16:1, 2-16:1) ⇌ cardiolipin (1-18:0, 2-16:1, 3-16:1, 4-16:1) + 1-acylglycerophosphocholine (16:1)  (cytoplasm)
   Genes: TAZ1

160. MLCL (1-18:0, 2-16:1, 4-16:1):PC (1-18:0, 2-16:1) acyltransferase, mitochondrial membrane
   monolysocardiolipin (1-18:0, 2-16:1, 4-16:1) + phosphatidylcholine (1-18:0, 2-16:1) ⇌ cardiolipin (1-18:0, 2-16:1, 3-16:1, 4-16:1) + 1-acylglycerophosphocholine (18:0)  (cytoplasm)
   Genes: TAZ1

161. MLCL (1-16:0, 2-16:1, 4-18:1):PC (1-18:0, 2-18:1) acyltransferase, mitochondrial membrane
   monolysocardiolipin (1-16:0, 2-16:1, 4-18:1) + phosphatidylcholine (1-18:0, 2-18:1) ⇌ 1-acylglycerophosphocholine (18:0) + cardiolipin (1-16:0, 2-16:1, 3-18:1, 4-18:1)  (cytoplasm)
   Genes: TAZ1

162. MLCL (1-16:1, 2-16:1, 4-18:1):PC (1-18:0, 2-18:1) acyltransferase, mitochondrial membrane
   monolysocardiolipin (1-16:1, 2-16:1, 4-18:1) + phosphatidylcholine (1-18:0, 2-18:1) ⇌ 1-acylglycerophosphocholine (18:0) + cardiolipin (1-16:1, 2-16:1, 3-18:1, 4-18:1)  (cytoplasm)
   Genes: TAZ1

163. MLCL (1-18:0, 2-16:1, 4-16:1):PC (1-18:0, 2-18:1) acyltransferase, mitochondrial membrane
   monolysocardiolipin (1-18:0, 2-16:1, 4-16:1) + phosphatidylcholine (1-18:0, 2-18:1) ⇌ cardiolipin (1-18:0, 2-16:1, 3-18:1, 4-16:1) + 1-acylglycerophosphocholine (18:0)  (cytoplasm)
   Genes: TAZ1

164. MLCL (1-18:0, 2-16:1, 4-16:1):PC (1-16:0, 2-18:1) acyltransferase, mitochondrial membrane
   monolysocardiolipin (1-18:0, 2-16:1, 4-16:1) + phosphatidylcholine (1-16:0, 2-18:1) ⇌ cardiolipin (1-18:0, 2-16:1, 3-18:1, 4-16:1) + 1-acylglycerophosphocholine (16:0)  (cytoplasm)
   Genes: TAZ1

165. MLCL (1-18:0, 2-16:1, 4-16:1):PC (1-16:1, 2-18:1) acyltransferase, mitochondrial membrane
   monolysocardiolipin (1-18:0, 2-16:1, 4-16:1) + phosphatidylcholine (1-16:1, 2-18:1) ⇌ cardiolipin (1-18:0, 2-16:1, 3-18:1, 4-16:1) + 1-acylglycerophosphocholine (16:1)  (cytoplasm)
   Genes: TAZ1

166. MLCL (1-18:0, 2-16:1, 4-16:1):PC (1-18:1, 2-18:1) acyltransferase, mitochondrial membrane
   monolysocardiolipin (1-18:0, 2-16:1, 4-16:1) + phosphatidylcholine (1-18:1, 2-18:1) ⇌ cardiolipin (1-18:0, 2-16:1, 3-18:1, 4-16:1) + 1-acylglycerophosphocholine (18:1)  (cytoplasm)
   Genes: TAZ1

167. MLCL (1-18:0, 2-16:1, 4-18:1):PC (1-18:1, 2-16:1) acyltransferase, mitochondrial membrane
   monolysocardiolipin (1-18:0, 2-16:1, 4-18:1) + phosphatidylcholine (1-18:1, 2-16:1) ⇌ cardiolipin (1-18:0, 2-16:1, 3-16:1, 4-18:1) + 1-acylglycerophosphocholine (18:1)  (cytoplasm)
   Genes: TAZ1

168. MLCL (1-18:0, 2-16:1, 4-18:1):PC (1-16:0, 2-16:1) acyltransferase, mitochondrial membrane
   monolysocardiolipin (1-18:0, 2-16:1, 4-18:1) + phosphatidylcholine (1-16:0, 2-16:1) ⇌ cardiolipin (1-18:0, 2-16:1, 3-16:1, 4-18:1) + 1-acylglycerophosphocholine (16:0)  (cytoplasm)
   Genes: TAZ1

169. MLCL (1-18:0, 2-16:1, 4-18:1):PC (1-16:1, 2-16:1) acyltransferase, mitochondrial membrane
   monolysocardiolipin (1-18:0, 2-16:1, 4-18:1) + phosphatidylcholine (1-16:1, 2-16:1) ⇌ cardiolipin (1-18:0, 2-16:1, 3-16:1, 4-18:1) + 1-acylglycerophosphocholine (16:1)  (cytoplasm)
   Genes: TAZ1

170. MLCL (1-18:0, 2-16:1, 4-18:1):PC (1-18:0, 2-16:1) acyltransferase, mitochondrial membrane
   monolysocardiolipin (1-18:0, 2-16:1, 4-18:1) + phosphatidylcholine (1-18:0, 2-16:1) ⇌ cardiolipin (1-18:0, 2-16:1, 3-16:1, 4-18:1) + 1-acylglycerophosphocholine (18:0)  (cytoplasm)
   Genes: TAZ1

171. MLCL (1-18:0, 2-16:1, 4-18:1):PC (1-18:0, 2-18:1) acyltransferase, mitochondrial membrane
   monolysocardiolipin (1-18:0, 2-16:1, 4-18:1) + phosphatidylcholine (1-18:0, 2-18:1) ⇌ 1-acylglycerophosphocholine (18:0) + cardiolipin (1-18:0, 2-16:1, 3-18:1, 4-18:1)  (cytoplasm)
   Genes: TAZ1

172. MLCL (1-18:1, 2-16:1, 4-18:1):PC (1-18:0, 2-18:1) acyltransferase, mitochondrial membrane
   monolysocardiolipin (1-18:1, 2-16:1, 4-18:1) + phosphatidylcholine (1-18:0, 2-18:1) ⇌ 1-acylglycerophosphocholine (18:0) + cardiolipin (1-18:1, 2-16:1, 3-18:1, 4-18:1)  (cytoplasm)
   Genes: TAZ1

173. MLCL (1-16:0, 2-18:1, 4-16:1):PC (1-18:0, 2-16:1) acyltransferase, mitochondrial membrane
   monolysocardiolipin (1-16:0, 2-18:1, 4-16:1) + phosphatidylcholine (1-18:0, 2-16:1) ⇌ cardiolipin (1-16:0, 2-18:1, 3-16:1, 4-16:1) + 1-acylglycerophosphocholine (18:0)  (cytoplasm)
   Genes: TAZ1

174. MLCL (1-16:0, 2-18:1, 4-16:1):PC (1-16:0, 2-16:1) acyltransferase, mitochondrial membrane
   monolysocardiolipin (1-16:0, 2-18:1, 4-16:1) + phosphatidylcholine (1-16:0, 2-16:1) ⇌ cardiolipin (1-16:0, 2-18:1, 3-16:1, 4-16:1) + 1-acylglycerophosphocholine (16:0)  (cytoplasm)
   Genes: TAZ1

175. MLCL (1-16:0, 2-18:1, 4-16:1):PC (1-16:1, 2-16:1) acyltransferase, mitochondrial membrane
   monolysocardiolipin (1-16:0, 2-18:1, 4-16:1) + phosphatidylcholine (1-16:1, 2-16:1) ⇌ cardiolipin (1-16:0, 2-18:1, 3-16:1, 4-16:1) + 1-acylglycerophosphocholine (16:1)  (cytoplasm)
   Genes: TAZ1

176. MLCL (1-16:0, 2-18:1, 4-16:1):PC (1-18:1, 2-16:1) acyltransferase, mitochondrial membrane
   monolysocardiolipin (1-16:0, 2-18:1, 4-16:1) + phosphatidylcholine (1-18:1, 2-16:1) ⇌ cardiolipin (1-16:0, 2-18:1, 3-16:1, 4-16:1) + 1-acylglycerophosphocholine (18:1)  (cytoplasm)
   Genes: TAZ1

177. MLCL (1-18:0, 2-16:1, 4-18:1):PC (1-18:1, 2-18:1) acyltransferase, mitochondrial membrane
   monolysocardiolipin (1-18:0, 2-16:1, 4-18:1) + phosphatidylcholine (1-18:1, 2-18:1) ⇌ 1-acylglycerophosphocholine (18:1) + cardiolipin (1-18:0, 2-16:1, 3-18:1, 4-18:1)  (cytoplasm)
   Genes: TAZ1

178. MLCL (1-18:1, 2-16:1, 4-18:1):PC (1-18:1, 2-18:1) acyltransferase, mitochondrial membrane
   monolysocardiolipin (1-18:1, 2-16:1, 4-18:1) + phosphatidylcholine (1-18:1, 2-18:1) ⇌ 1-acylglycerophosphocholine (18:1) + cardiolipin (1-18:1, 2-16:1, 3-18:1, 4-18:1)  (cytoplasm)
   Genes: TAZ1

179. MLCL (1-16:0, 2-18:1, 4-16:1):PC (1-18:1, 2-18:1) acyltransferase, mitochondrial membrane
   monolysocardiolipin (1-16:0, 2-18:1, 4-16:1) + phosphatidylcholine (1-18:1, 2-18:1) ⇌ cardiolipin (1-16:0, 2-18:1, 3-18:1, 4-16:1) + 1-acylglycerophosphocholine (18:1)  (cytoplasm)
   Genes: TAZ1

180. MLCL (1-16:0, 2-18:1, 4-16:1):PC (1-16:0, 2-18:1) acyltransferase, mitochondrial membrane
   monolysocardiolipin (1-16:0, 2-18:1, 4-16:1) + phosphatidylcholine (1-16:0, 2-18:1) ⇌ cardiolipin (1-16:0, 2-18:1, 3-18:1, 4-16:1) + 1-acylglycerophosphocholine (16:0)  (cytoplasm)
   Genes: TAZ1

181. MLCL (1-16:0, 2-18:1, 4-16:1):PC (1-16:1, 2-18:1) acyltransferase, mitochondrial membrane
   monolysocardiolipin (1-16:0, 2-18:1, 4-16:1) + phosphatidylcholine (1-16:1, 2-18:1) ⇌ cardiolipin (1-16:0, 2-18:1, 3-18:1, 4-16:1) + 1-acylglycerophosphocholine (16:1)  (cytoplasm)
   Genes: TAZ1

182. MLCL (1-16:0, 2-18:1, 4-16:1):PC (1-18:0, 2-18:1) acyltransferase, mitochondrial membrane
   monolysocardiolipin (1-16:0, 2-18:1, 4-16:1) + phosphatidylcholine (1-18:0, 2-18:1) ⇌ cardiolipin (1-16:0, 2-18:1, 3-18:1, 4-16:1) + 1-acylglycerophosphocholine (18:0)  (cytoplasm)
   Genes: TAZ1

183. MLCL (1-16:0, 2-18:1, 4-18:1):PC (1-18:0, 2-16:1) acyltransferase, mitochondrial membrane
   monolysocardiolipin (1-16:0, 2-18:1, 4-18:1) + phosphatidylcholine (1-18:0, 2-16:1) ⇌ cardiolipin (1-16:0, 2-18:1, 3-16:1, 4-18:1) + 1-acylglycerophosphocholine (18:0)  (cytoplasm)
   Genes: TAZ1

184. MLCL (1-16:0, 2-18:1, 4-18:1):PC (1-16:0, 2-16:1) acyltransferase, mitochondrial membrane
   monolysocardiolipin (1-16:0, 2-18:1, 4-18:1) + phosphatidylcholine (1-16:0, 2-16:1) ⇌ cardiolipin (1-16:0, 2-18:1, 3-16:1, 4-18:1) + 1-acylglycerophosphocholine (16:0)  (cytoplasm)
   Genes: TAZ1

185. MLCL (1-16:0, 2-18:1, 4-18:1):PC (1-16:1, 2-16:1) acyltransferase, mitochondrial membrane
   monolysocardiolipin (1-16:0, 2-18:1, 4-18:1) + phosphatidylcholine (1-16:1, 2-16:1) ⇌ cardiolipin (1-16:0, 2-18:1, 3-16:1, 4-18:1) + 1-acylglycerophosphocholine (16:1)  (cytoplasm)
   Genes: TAZ1

186. MLCL (1-16:0, 2-18:1, 4-18:1):PC (1-18:1, 2-16:1) acyltransferase, mitochondrial membrane
   monolysocardiolipin (1-16:0, 2-18:1, 4-18:1) + phosphatidylcholine (1-18:1, 2-16:1) ⇌ cardiolipin (1-16:0, 2-18:1, 3-16:1, 4-18:1) + 1-acylglycerophosphocholine (18:1)  (cytoplasm)
   Genes: TAZ1

187. MLCL (1-16:0, 2-18:1, 4-18:1):PC (1-18:1, 2-18:1) acyltransferase, mitochondrial membrane
   monolysocardiolipin (1-16:0, 2-18:1, 4-18:1) + phosphatidylcholine (1-18:1, 2-18:1) ⇌ 1-acylglycerophosphocholine (18:1) + cardiolipin (1-16:0, 2-18:1, 3-18:1, 4-18:1)  (cytoplasm)
   Genes: TAZ1

188. MLCL (1-16:1, 2-18:1, 4-18:1):PC (1-18:1, 2-18:1) acyltransferase, mitochondrial membrane
   monolysocardiolipin (1-16:1, 2-18:1, 4-18:1) + phosphatidylcholine (1-18:1, 2-18:1) ⇌ 1-acylglycerophosphocholine (18:1) + cardiolipin (1-16:1, 2-18:1, 3-18:1, 4-18:1)  (cytoplasm)
   Genes: TAZ1

189. lysoPC acyltransferase (1-18:1, 2-16:1), mitochondrial membrane
   1-acylglycerophosphocholine (18:1) + palmitoleoyl-CoA(4-) → phosphatidylcholine (1-18:1, 2-16:1) + coenzyme A  (cytoplasm)

190. lysoPC acyltransferase (1-18:1, 2-18:1), mitochondrial membrane
   1-acylglycerophosphocholine (18:1) + oleoyl-CoA → phosphatidylcholine (1-18:1, 2-18:1) + coenzyme A  (cytoplasm)

191. MLCL (1-16:1, 2-18:1, 4-18:1):PC (1-16:0, 2-18:1) acyltransferase, mitochondrial membrane
   monolysocardiolipin (1-16:1, 2-18:1, 4-18:1) + phosphatidylcholine (1-16:0, 2-18:1) ⇌ 1-acylglycerophosphocholine (16:0) + cardiolipin (1-16:1, 2-18:1, 3-18:1, 4-18:1)  (cytoplasm)
   Genes: TAZ1

192. MLCL (2-18:1, 3-16:0, 4-16:1):PC (1-16:0, 2-18:1) acyltransferase, mitochondrial membrane
   monolysocardiolipin (2-18:1, 3-16:0, 4-16:1) + phosphatidylcholine (1-16:0, 2-18:1) ⇌ 1-acylglycerophosphocholine (16:0) + cardiolipin (1-18:1, 2-18:1, 3-16:0, 4-16:1)  (cytoplasm)
   Genes: TAZ1

193. MLCL (2-18:1, 3-16:1, 4-16:1):PC (1-16:0, 2-18:1) acyltransferase, mitochondrial membrane
   monolysocardiolipin (2-18:1, 3-16:1, 4-16:1) + phosphatidylcholine (1-16:0, 2-18:1) ⇌ 1-acylglycerophosphocholine (16:0) + cardiolipin (1-18:1, 2-18:1, 3-16:1, 4-16:1)  (cytoplasm)
   Genes: TAZ1

194. MLCL (2-18:1, 3-18:0, 4-16:1):PC (1-16:0, 2-18:1) acyltransferase, mitochondrial membrane
   monolysocardiolipin (2-18:1, 3-18:0, 4-16:1) + phosphatidylcholine (1-16:0, 2-18:1) ⇌ 1-acylglycerophosphocholine (16:0) + cardiolipin (1-18:1, 2-18:1, 3-18:0, 4-16:1)  (cytoplasm)
   Genes: TAZ1

195. MLCL (2-18:1, 3-18:1, 4-16:1):PC (1-16:0, 2-18:1) acyltransferase, mitochondrial membrane
   monolysocardiolipin (2-18:1, 3-18:1, 4-16:1) + phosphatidylcholine (1-16:0, 2-18:1) ⇌ 1-acylglycerophosphocholine (16:0) + cardiolipin (1-18:1, 2-18:1, 3-18:1, 4-16:1)  (cytoplasm)
   Genes: TAZ1

196. MLCL (2-18:1, 3-16:0, 4-18:1):PC (1-16:0, 2-18:1) acyltransferase, mitochondrial membrane
   monolysocardiolipin (2-18:1, 3-16:0, 4-18:1) + phosphatidylcholine (1-16:0, 2-18:1) ⇌ 1-acylglycerophosphocholine (16:0) + cardiolipin (1-18:1, 2-18:1, 3-16:0, 4-18:1)  (cytoplasm)
   Genes: TAZ1

197. MLCL (2-18:1, 3-16:1, 4-18:1):PC (1-16:0, 2-18:1) acyltransferase, mitochondrial membrane
   monolysocardiolipin (2-18:1, 3-16:1, 4-18:1) + phosphatidylcholine (1-16:0, 2-18:1) ⇌ 1-acylglycerophosphocholine (16:0) + cardiolipin (1-18:1, 2-18:1, 3-16:1, 4-18:1)  (cytoplasm)
   Genes: TAZ1

198. MLCL (1-16:0, 2-16:1, 4-18:1):PC (1-16:0, 2-18:1) acyltransferase, mitochondrial membrane
   monolysocardiolipin (1-16:0, 2-16:1, 4-18:1) + phosphatidylcholine (1-16:0, 2-18:1) ⇌ 1-acylglycerophosphocholine (16:0) + cardiolipin (1-16:0, 2-16:1, 3-18:1, 4-18:1)  (cytoplasm)
   Genes: TAZ1

199. MLCL (1-16:1, 2-16:1, 4-18:1):PC (1-16:0, 2-18:1) acyltransferase, mitochondrial membrane
   monolysocardiolipin (1-16:1, 2-16:1, 4-18:1) + phosphatidylcholine (1-16:0, 2-18:1) ⇌ 1-acylglycerophosphocholine (16:0) + cardiolipin (1-16:1, 2-16:1, 3-18:1, 4-18:1)  (cytoplasm)
   Genes: TAZ1

200. MLCL (1-18:0, 2-16:1, 4-18:1):PC (1-16:0, 2-18:1) acyltransferase, mitochondrial membrane
   monolysocardiolipin (1-18:0, 2-16:1, 4-18:1) + phosphatidylcholine (1-16:0, 2-18:1) ⇌ 1-acylglycerophosphocholine (16:0) + cardiolipin (1-18:0, 2-16:1, 3-18:1, 4-18:1)  (cytoplasm)
   Genes: TAZ1

201. MLCL (1-18:1, 2-16:1, 4-18:1):PC (1-16:0, 2-18:1) acyltransferase, mitochondrial membrane
   monolysocardiolipin (1-18:1, 2-16:1, 4-18:1) + phosphatidylcholine (1-16:0, 2-18:1) ⇌ 1-acylglycerophosphocholine (16:0) + cardiolipin (1-18:1, 2-16:1, 3-18:1, 4-18:1)  (cytoplasm)
   Genes: TAZ1

202. MLCL (1-16:0, 2-18:1, 4-18:1):PC (1-16:0, 2-18:1) acyltransferase, mitochondrial membrane
   monolysocardiolipin (1-16:0, 2-18:1, 4-18:1) + phosphatidylcholine (1-16:0, 2-18:1) ⇌ 1-acylglycerophosphocholine (16:0) + cardiolipin (1-16:0, 2-18:1, 3-18:1, 4-18:1)  (cytoplasm)
   Genes: TAZ1